One subsystem of iCN718 strain model 470.3347, a genome-scale metabolic model of Acinetobacter baumannii strain 470.3347: 3 reactions and 1 gene.

1. L-alanine transport via ABC system
   L-Alanine [extracellular space] + ATP C10H12N5O13P3 [cytosol] + H2O [cytosol] → ADP C10H12N5O10P2 [cytosol] + L-Alanine [cytosol] + H+ [cytosol] + Phosphate [cytosol]

2. L alanine reversible transport via proton symport
   L-Alanine [extracellular space] + H+ [extracellular space] → L-Alanine [cytosol] + H+ [cytosol]

3. Alanine-Sodium symporter
   L-Alanine [extracellular space] + Sodium [extracellular space] → L-Alanine [cytosol] + Sodium [cytosol]
   Genes: ABAYE0689

Subsystem: ALA transport